One subsystem of C_comes_ATCC27758 (cumbof/muODE), a genome-scale metabolic model of an organism or community that the file does not name: 87 reactions and 9 genes.

1. L-Leucine:2-oxoglutarate aminotransferase, EC 2.6.1.42
   2-Oxoglutarate + L-Leucine ⇌ L-Glutamate + 4MOP  (cytosol)
   Genes: NZ_DS499545_1_27

2. L-Valine:2-oxoglutarate aminotransferase, EC 2.6.1.42
   2-Oxoglutarate + L-Valine ⇌ L-Glutamate + 3-Methyl-2-oxobutanoate  (cytosol)
   Genes: NZ_DS499545_1_27

3. L-Isoleucine:2-oxoglutarate aminotransferase, EC 2.6.1.42
   2-Oxoglutarate + L-Isoleucine ⇌ L-Glutamate + 3MOP  (cytosol)
   Genes: NZ_DS499545_1_27

4. Dodecanoyl-[acyl-carrier protein]:malonyl-CoA C-acyltransferase(decarboxylating, oxoacyl- and enoyl-reducing), EC 1.3.1.9
   H+ + NADH + (2E)-Dodecenoyl-[acp] → NAD + Dodecanoyl-ACP  (cytosol)
   Genes: NZ_DS499514_1_3 or NZ_DS499546_1_42

5. dodecanoyl-[acyl-carrier-protein]:malonyl-[acyl-carrier-protein] C-acyltransferase (decarboxylating), EC 2.3.1.179, 2.3.1.41
   H+ + Dodecanoyl-ACP + Malonyl-acyl-carrierprotein- → CO2 + 3-oxotetradecanoyl-acp + ACP  (cytosol)
   Genes: NZ_DS499514_1_3 or NZ_DS499546_1_41 or NZ_DS499546_1_44

6. (3R)-3-Hydroxytetradecanoyl-[acyl-carrier-protein]:NADP+ oxidoreductase, EC 2.3.1.85, 2.3.1.86
   NADP + HMA ⇌ H+ + NADPH + 3-oxotetradecanoyl-acp  (cytosol)
   Genes: NZ_DS499514_1_3 or NZ_DS499546_1_43

7. Dodecanoyl-[acyl-carrier-protein] hydrolase, EC 3.1.2.21
   H2O + Dodecanoyl-ACP → H+ + ACP + ddca  (cytosol)
   Genes: NZ_DS499510_1_99 or NZ_DS499516_1_18 or NZ_DS499543_1_55

8. (3R)-3-Hydroxybutanoyl-[acyl-carrier-protein] hydro-lyase, EC 4.2.1.59
   (R)-3-Hydroxybutanoyl-[acyl-carrier protein] → H2O + But-2-enoyl-[acyl-carrier protein]  (cytosol)

9. Butyryl-[acyl-carrier protein]:malonyl-CoA C-acyltransferase(decarboxylating, oxoacyl- and enoyl-reducing), EC 1.3.1.9
   H+ + NADH + But-2-enoyl-[acyl-carrier protein] → NAD + Butyryl-ACP  (cytosol)
   Genes: NZ_DS499514_1_3 or NZ_DS499546_1_42

10. butyryl-[acyl-carrier protein]:malonyl-[acyl-carrier-protein] C-acyltransferase (decarboxylating), EC 2.3.1.179, 2.3.1.41
   H+ + Butyryl-ACP + Malonyl-acyl-carrierprotein- → CO2 + 3-Oxohexanoyl-[acp] + ACP  (cytosol)
   Genes: NZ_DS499514_1_3 or NZ_DS499546_1_41 or NZ_DS499546_1_44

11. (3R)-3-Hydroxyhexanoyl-[acyl-carrier-protein]:NADP+ oxidoreductase, EC 2.3.1.85, 2.3.1.86
   NADP + D-3-Hydroxyhexanoyl-[acp] ⇌ H+ + NADPH + 3-Oxohexanoyl-[acp]  (cytosol)
   Genes: NZ_DS499514_1_3 or NZ_DS499546_1_43

12. Butyryl-[acyl-carrier protein]:malonyl-CoA C-acyltransferase(decarboxylating, oxoacyl- and enoyl-reducing and thioester-hydrolysing), EC 1.3.1.10, 1.3.1.104, 1.3.1.39
   H+ + NADPH + But-2-enoyl-[acyl-carrier protein] → NADP + Butyryl-ACP  (cytosol)
   Genes: NZ_DS499546_1_42

13. 3-hydroxyacyl-[acyl-carrier-protein] dehydratase (n-C4:0), EC 4.2.1.59
   (R)-3-Hydroxyacyl-[acyl-carrier protein] ⇌ H2O + But-2-enoyl-[acyl-carrier protein]  (cytosol)

14. (3R)-3-Hydroxybutanoyl-[acyl-carrier-protein] hydro-lyase, EC 2.3.1.85, 2.3.1.86
   D-3-Hydroxyhexanoyl-[acp] ⇌ H2O + (2E)-Hexenoyl-[acp]  (cytosol)
   Genes: NZ_DS499514_1_3

15. Hexanoyl-[acyl-carrier protein]:malonyl-CoA C-acyltransferase(decarboxylating, oxoacyl- and enoyl-reducing), EC 1.3.1.9
   H+ + NADH + (2E)-Hexenoyl-[acp] → NAD + Hexanoyl-ACP  (cytosol)
   Genes: NZ_DS499514_1_3 or NZ_DS499546_1_42

16. hexanoyl-[acyl-carrier protein]:malonyl-[acyl-carrier-protein] C-acyltransferase (decarboxylating), EC 2.3.1.179, 2.3.1.41
   H+ + Hexanoyl-ACP + Malonyl-acyl-carrierprotein- → CO2 + 3-oxooctanoyl-acp + ACP  (cytosol)
   Genes: NZ_DS499514_1_3 or NZ_DS499546_1_41 or NZ_DS499546_1_44

17. (3R)-3-Hydroxyoctanoyl-[acyl-carrier-protein]:NADP+ oxidoreductase, EC 2.3.1.85, 2.3.1.86
   NADP + (R)-3-Hydroxyoctanoyl-[acyl-carrier protein] ⇌ H+ + NADPH + 3-oxooctanoyl-acp  (cytosol)
   Genes: NZ_DS499514_1_3 or NZ_DS499546_1_43

18. Hexanoyl-[acyl-carrier protein]:oxoacyl- and enoyl-reducing and thioester-hydrolysing), EC 2.3.1.85, 2.3.1.86
   H+ + NADPH + (2E)-Hexenoyl-[acp] → NADP + Hexanoyl-ACP  (cytosol)
   Genes: NZ_DS499514_1_3 or NZ_DS499546_1_42

19. (3R)-3-Hydroxypalmitoyl-[acyl-carrier-protein] hydro-lyase, EC 2.3.1.85, 2.3.1.86
   R-3-hydroxypalmitoyl-acyl-carrierprotein- ⇌ H2O + (2E)-Hexadecenoyl-[acp]  (cytosol)
   Genes: NZ_DS499514_1_3

20. Hexadecanoyl-[acyl-carrier protein]:malonyl-CoA C-acyltransferase(decarboxylating, oxoacyl- and enoyl-reducing), EC 1.3.1.9
   H+ + NADH + (2E)-Hexadecenoyl-[acp] → NAD + hexadecanoyl-acp  (cytosol)
   Genes: NZ_DS499514_1_3 or NZ_DS499546_1_42

21. Hexadecanoyl-[acyl-carrier protein:malonyl-CoA C-acyltransferase(decarboxylating, oxoacyl- and enoyl-reducing and thioester-hydrolysing), EC 2.3.1.85, 2.3.1.86
   H+ + NADPH + (2E)-Hexadecenoyl-[acp] → NADP + hexadecanoyl-acp  (cytosol)
   Genes: NZ_DS499514_1_3 or NZ_DS499546_1_42

22. trans hexadecenoyl-[acp] reductase, EC 1.3.1.9
   H+ + NADH + (2E)-Hexadecenoyl-[acp] → NAD + Palmitoyl-ACP  (cytosol)
   Genes: NZ_DS499546_1_42

23. trans hexadecenoyl-[acp] reductase (NADPH, B-specific), EC 1.3.1.10, 1.3.1.104, 1.3.1.39
   H+ + NADPH + (2E)-Hexadecenoyl-[acp] ⇌ NADP + Palmitoyl-ACP  (cytosol)
   Genes: NZ_DS499546_1_42

24. (3R)-3-Hydroxybutanoyl-[acyl-carrier-protein] hydro-lyase, EC 2.3.1.85, 2.3.1.86
   (R)-3-Hydroxyoctanoyl-[acyl-carrier protein] → H2O + (2E)-Octenoyl-[acp]  (cytosol)
   Genes: NZ_DS499514_1_3

25. Octanoyl-[acyl-carrier protein]:malonyl-CoA C-acyltransferase(decarboxylating, oxoacyl- and enoyl-reducing), EC 1.3.1.9
   H+ + NADH + (2E)-Octenoyl-[acp] → NAD + Octanoyl-ACP  (cytosol)
   Genes: NZ_DS499514_1_3 or NZ_DS499546_1_42

26. Octanoyl-[acyl-carrier protein]:malonyl-[acyl-carrier-protein] C-acyltransferase (decarboxylating), EC 2.3.1.179, 2.3.1.41
   H+ + Octanoyl-ACP + Malonyl-acyl-carrierprotein- → CO2 + 3-oxodecanoyl-acp + ACP  (cytosol)
   Genes: NZ_DS499514_1_3 or NZ_DS499546_1_41 or NZ_DS499546_1_44

27. (3R)-3-Hydroxydecanoyl-[acyl-carrier-protein]:NADP+ oxidoreductase, EC 2.3.1.85, 2.3.1.86
   H+ + NADPH + 3-oxodecanoyl-acp → NADP + (R)-3-Hydroxydecanoyl-[acyl-carrier protein]  (cytosol)
   Genes: NZ_DS499514_1_3 or NZ_DS499546_1_43

28. (3R)-3-Hydroxybutanoyl-[acyl-carrier-protein] hydro-lyase, EC 2.3.1.85, 2.3.1.86
   (R)-3-Hydroxydecanoyl-[acyl-carrier protein] ⇌ H2O + (2E)-Decenoyl-[acp]  (cytosol)
   Genes: NZ_DS499514_1_3

29. Decanoyl-[acyl-carrier protein]:malonyl-CoA C-acyltransferase(decarboxylating, oxoacyl- and enoyl-reducing), EC 1.3.1.9
   H+ + NADH + (2E)-Decenoyl-[acp] → NAD + Decanoyl-ACP  (cytosol)
   Genes: NZ_DS499514_1_3 or NZ_DS499546_1_42

30. Decanoyl-[acyl-carrier protein]:malonyl-[acyl-carrier-protein] C-acyltransferase (decarboxylating), EC 2.3.1.179, 2.3.1.41
   H+ + Decanoyl-ACP + Malonyl-acyl-carrierprotein- → CO2 + 3-oxododecanoyl-acp + ACP  (cytosol)
   Genes: NZ_DS499514_1_3 or NZ_DS499546_1_41 or NZ_DS499546_1_44

31. (3R)-3-Hydroxydodecanoyl-[acyl-carrier-protein]:NADP+ oxidoreductase, EC 2.3.1.85, 2.3.1.86
   NADP + D-3-Hydroxydodecanoyl-[acp] ⇌ H+ + NADPH + 3-oxododecanoyl-acp  (cytosol)
   Genes: NZ_DS499514_1_3 or NZ_DS499546_1_43

32. fatty-acyl-ACP hydrolase, EC 3.1.2.14
   H2O + Decanoyl-ACP → H+ + ACP + Decanoate  (cytosol)

33. Decanoyl-[acyl-carrier protein]:malonyl-CoA C-acyltransferase(decarboxylating, oxoacyl- and enoyl-reducing and thioester-hydrolysing), EC 2.3.1.85, 2.3.1.86
   H+ + NADPH + (2E)-Decenoyl-[acp] → NADP + Decanoyl-ACP  (cytosol)
   Genes: NZ_DS499514_1_3 or NZ_DS499546_1_42

34. fatty-acyl-ACP hydrolase, EC 3.1.2.14
   H2O + Octanoyl-ACP → H+ + ACP + octanoate  (cytosol)

35. Octanoyl-[acyl-carrier protein]:malonyl-CoA C-acyltransferase(decarboxylating, oxoacyl- and enoyl-reducing and thioester-hydrolysing), EC 2.3.1.85, 2.3.1.86
   H+ + NADPH + (2E)-Octenoyl-[acp] → NADP + Octanoyl-ACP  (cytosol)
   Genes: NZ_DS499514_1_3 or NZ_DS499546_1_42

36. (3R)-3-Hydroxypalmitoyl-[acyl-carrier-protein] hydro-lyase, EC 2.3.1.85, 2.3.1.86
   HMA ⇌ H2O + (2E)-Tetradecenoyl-[acp]  (cytosol)
   Genes: NZ_DS499514_1_3

37. Tetradecanoyl-[acyl-carrier protein]:malonyl-CoA C-acyltransferase(decarboxylating, oxoacyl- and enoyl-reducing), EC 1.3.1.9
   H+ + NADH + (2E)-Tetradecenoyl-[acp] → NAD + Myristoyl-ACP  (cytosol)
   Genes: NZ_DS499514_1_3 or NZ_DS499546_1_42

38. Tetradecanoyl-[acyl-carrier protein]:malonyl-[acyl-carrier-protein] C-acyltransferase (decarboxylating), EC 2.3.1.179, 2.3.1.41
   H+ + Myristoyl-ACP + Malonyl-acyl-carrierprotein- → CO2 + 3-oxohexadecanoyl-acp + ACP  (cytosol)
   Genes: NZ_DS499514_1_3 or NZ_DS499546_1_41 or NZ_DS499546_1_44

39. (3R)-3-Hydroxypalmitoyl-[acyl-carrier-protein]:NADP+ oxidoreductase, EC 2.3.1.85, 2.3.1.86
   NADP + R-3-hydroxypalmitoyl-acyl-carrierprotein- ⇌ H+ + NADPH + 3-oxohexadecanoyl-acp  (cytosol)
   Genes: NZ_DS499514_1_3 or NZ_DS499546_1_43

40. fatty-acyl-ACP hydrolase, EC 3.1.2.14
   H2O + Myristoyl-ACP → H+ + ACP + Myristic acid  (cytosol)

41. Tetradecanoyl-[acyl-carrier protein]:malonyl-CoA C-acyltransferase(decarboxylating, oxoacyl- and enoyl-reducing and thioester-hydrolysing), EC 2.3.1.85, 2.3.1.86
   H+ + NADPH + (2E)-Tetradecenoyl-[acp] → NADP + Myristoyl-ACP  (cytosol)
   Genes: NZ_DS499514_1_3 or NZ_DS499546_1_42

42. (3R)-3-Hydroxybutanoyl-[acyl-carrier protein]:NADP+ oxidoreductase, EC 2.3.1.85, 2.3.1.86
   NADP + (R)-3-Hydroxybutanoyl-[acyl-carrier protein] ⇌ H+ + NADPH + Acetoacetyl-ACP  (cytosol)
   Genes: NZ_DS499514_1_3 or NZ_DS499546_1_43

43. Acyl-[acyl-carrier-protein]:malonyl-[acyl-carrier-protein] C-acyltransferase (decarboxylating), EC 2.3.1.179, 2.3.1.41
   H+ + Malonyl-acyl-carrierprotein- + Acetyl-ACP → CO2 + Acetoacetyl-ACP + ACP  (cytosol)
   Genes: NZ_DS499514_1_3 or NZ_DS499546_1_41 or NZ_DS499546_1_44

44. Dodecanoyl-[acyl-carrier protein]: malonyl-CoA C-acyltransferase(decarboxylating, oxoacyl- and enoyl-reducing and thioester-hydrolysing), EC 2.3.1.85, 2.3.1.86
   H+ + NADPH + (2E)-Dodecenoyl-[acp] → NADP + Dodecanoyl-ACP  (cytosol)
   Genes: NZ_DS499514_1_3 or NZ_DS499546_1_42

45. 4-methyl-3-oxo-hexanoyl-ACP:NADP+ oxidoreductase, EC 1.1.1.100
   H+ + NADPH + 4-methyl-3-oxo-hexanoyl-ACP ⇌ NADP + 4-methyl-3-hydroxy-hexanoyl-ACP  (cytosol)
   Genes: NZ_DS499546_1_43

46. 6-methyl-3-oxo-octanoyl-ACP:NADP+ oxidoreductase, EC 1.1.1.100
   H+ + NADPH + 6-methyl-3-oxo-octanoyl-ACP ⇌ NADP + 6-methyl-3-hydroxy-octanoyl-ACP  (cytosol)
   Genes: NZ_DS499546_1_43

47. 8-methyl-3-oxo-decanoyl-ACP:NADP+ oxidoreductase, EC 1.1.1.100
   H+ + NADPH + 8-methyl-3-oxo-decanoyl-ACP ⇌ NADP + 8-methyl-3-hydroxy-decanoyl-ACP  (cytosol)
   Genes: NZ_DS499546_1_43

48. 10-methyl-3-oxo-dodecanoyl-ACP:NADP+ oxidoreductase, EC 1.1.1.100
   H+ + NADPH + 10-methyl-3-oxo-dodecanoyl-ACP ⇌ NADP + 10-methyl-3-hydroxy-dodecanoyl-ACP  (cytosol)
   Genes: NZ_DS499546_1_43

49. 12-methyl-3-oxo-tetra-decanoyl-ACP:NADP+ oxidoreductase, EC 1.1.1.100
   H+ + NADPH + 12-methyl-3-oxo-tetra-decanoyl-ACP ⇌ NADP + 12-methyl-3-hydroxy-tetra-decanoyl-ACP  (cytosol)
   Genes: NZ_DS499546_1_43

50. 14-methyl-3-oxo-hexa-decanoyl-ACP:NADP+ oxidoreductase, EC 1.1.1.100
   H+ + NADPH + 14-methyl-3-oxo-hexa-decanoyl-ACP ⇌ NADP + 14-methyl-3-hydroxy-hexa-decanoyl-ACP  (cytosol)
   Genes: NZ_DS499546_1_43

51. 5-methyl-3-oxo-hexanoyl-ACP:NADP+ oxidoreductase, EC 1.1.1.100
   H+ + NADPH + 5-methyl-3-oxo-hexanoyl-ACP ⇌ NADP + 5-methyl-3-hydroxy-hexanoyl-ACP  (cytosol)
   Genes: NZ_DS499546_1_43

52. 7-methyl-3-oxo-octanoyl-ACP:NADP+ oxidoreductase, EC 1.1.1.100
   H+ + NADPH + 7-methyl-3-oxo-octanoyl-ACP ⇌ NADP + 7-methyl-3-hydroxy-octanoyl-ACP  (cytosol)
   Genes: NZ_DS499546_1_43

53. 9-methyl-3-oxo-decanoyl-ACP:NADP+ oxidoreductase, EC 1.1.1.100
   H+ + NADPH + 9-methyl-3-oxo-decanoyl-ACP ⇌ NADP + 9-methyl-3-hydroxy-decanoyl-ACP  (cytosol)
   Genes: NZ_DS499546_1_43

54. 11-methyl-3-oxo-dodecanoyl-ACP:NADP+ oxidoreductase, EC 1.1.1.100
   H+ + NADPH + 11-methyl-3-oxo-dodecanoyl-ACP ⇌ NADP + 11-methyl-3-hydroxy-dodecanoyl-ACP  (cytosol)
   Genes: NZ_DS499546_1_43

55. 13-methyl-3-oxo-tetra-decanoyl-ACP:NADP+ oxidoreductase, EC 1.1.1.100
   H+ + NADPH + 13-methyl-3-oxo-tetra-decanoyl-ACP ⇌ NADP + 13-methyl-3-hydroxy-tetra-decanoyl-ACP  (cytosol)
   Genes: NZ_DS499546_1_43

56. 15-methyl-3-oxo-hexa-decanoyl-ACP:NADP+ oxidoreductase, EC 1.1.1.100
   H+ + NADPH + 15-methyl-3-oxo-hexa-decanoyl-ACP ⇌ NADP + 15-methyl-3-hydroxy-hexa-decanoyl-ACP  (cytosol)
   Genes: NZ_DS499546_1_43

57. 4-methyl-3-oxo-pentanoyl-ACP:NADP+ oxidoreductase, EC 1.1.1.100
   H+ + NADPH + 4-methyl-3-oxo-pentanoyl-ACP ⇌ NADP + 4-methyl-3-hydroxy-pentanoyl-ACP  (cytosol)
   Genes: NZ_DS499546_1_43

58. 6-methyl-3-oxo-heptanoyl-ACP:NADP+ oxidoreductase, EC 1.1.1.100
   H+ + NADPH + 6-methyl-3-oxo-heptanoyl-ACP ⇌ NADP + 6-methyl-3-hydroxy-heptanoyl-ACP  (cytosol)
   Genes: NZ_DS499546_1_43

59. 8-methyl-3-oxo-nonanoyl-ACP:NADP+ oxidoreductase, EC 1.1.1.100
   H+ + NADPH + 8-methyl-3-oxo-nonanoyl-ACP ⇌ NADP + 8-methyl-3-hydroxy-nonanoyl-ACP  (cytosol)
   Genes: NZ_DS499546_1_43

60. 10-methyl-3-oxo-undecanoyl-ACP:NADP+ oxidoreductase, EC 1.1.1.100
   H+ + NADPH + 10-methyl-3-oxo-undecanoyl-ACP ⇌ NADP + 10-methyl-3-hydroxy-undecanoyl-ACP  (cytosol)
   Genes: NZ_DS499546_1_43

61. 12-methyl-3-oxo-tridecanoyl-ACP:NADP+ oxidoreductase, EC 1.1.1.100
   H+ + NADPH + 12-methyl-3-oxo-tridecanoyl-ACP ⇌ NADP + 12-methyl-3-hydroxy-tridecanoyl-ACP  (cytosol)
   Genes: NZ_DS499546_1_43

62. 14-methyl-3-oxo-pentadecanoyl-ACP:NADP+ oxidoreductase, EC 1.1.1.100
   H+ + NADPH + 14-methyl-3-oxo-pentadecanoyl-ACP ⇌ NADP + 14-methyl-3-hydroxy-pentadecanoyl-ACP  (cytosol)
   Genes: NZ_DS499546_1_43

63. 3-Hydroxyoctodecanoyl-ACP:NADP+ oxidoreductase, EC 1.1.1.100
   H+ + NADPH + 3-Oxooctodecanoyl-ACP ⇌ NADP + 3-Hydroxyoctodecanoyl-ACP  (cytosol)
   Genes: NZ_DS499546_1_43

64. acyl-[acyl-carrier-protein]:NAD+ oxidoreductase, EC 1.3.1.9
   H+ + NADH + trans-2,3-Dehydroacyl-[acyl-carrier protein] → NAD + Acyl-[acyl-carrier protein]  (cytosol)
   Genes: NZ_DS499546_1_42

65. Acyl-[acyl-carrier protein]:NADP+ oxidoreductase (A-specific), EC 1.3.1.10, 1.3.1.104, 1.3.1.39
   H+ + NADPH + trans-2,3-Dehydroacyl-[acyl-carrier protein] → NADP + Acyl-[acyl-carrier protein]  (cytosol)
   Genes: NZ_DS499546_1_42

66. (3R)-3-Hydroxypalmitoyl-[acyl-carrier protein] hydro-lyase, EC 4.2.1.59
   R-3-hydroxypalmitoyl-acyl-carrierprotein- ⇌ H2O + 2-Hexadecenoyl-[acyl-carrier protein]  (cytosol)

67. rxn07579, EC 1.3.1.9
   H+ + NADH + (2E)-Octadecenoyl-[acp] → NAD + Stearoyl-[acyl-carrier protein]  (cytosol)
   Genes: NZ_DS499546_1_42

68. RXN-9548, EC 3.1.2.14
   H2O + Stearoyl-[acyl-carrier protein] → H+ + ACP + ocdca  (cytosol)

69. 3-oxoacyl-[acyl-carrier-protein] reductase (n-C12:1), EC 1.1.1.100
   H+ + NADPH + 3-oxo-cis-dodec-5-enoyl-[acyl-carrier protein] ⇌ NADP + (R)-3-hydroxy-cis-dodec-5-enoyl-[acyl-carrier protein]  (cytosol)
   Genes: NZ_DS499546_1_43

70. 3-hydroxyacyl-[acyl-carrier-protein] dehydratase (n-C12:1), EC 4.2.1.59
   (R)-3-hydroxy-cis-dodec-5-enoyl-[acyl-carrier protein] → H2O + trans-3-cis-5-dodecenoyl-[acyl-carrier protein]  (cytosol)

71. enoyl-[acyl-carrier-protein] reductase (NADH) (n-C12:1), EC 1.3.1.9
   H+ + NADH + trans-3-cis-5-dodecenoyl-[acyl-carrier protein] ⇌ NAD + cis-dodec-5-enoyl-[acyl-carrier protein]  (cytosol)
   Genes: NZ_DS499546_1_42

72. enoyl-[acyl-carrier-protein] reductase (NADPH) (n-C12:1), EC 1.3.1.10, 1.3.1.104, 1.3.1.39
   H+ + NADPH + trans-3-cis-5-dodecenoyl-[acyl-carrier protein] ⇌ NADP + cis-dodec-5-enoyl-[acyl-carrier protein]  (cytosol)
   Genes: NZ_DS499546_1_42

73. 3-oxoacyl-[acyl-carrier-protein] reductase (n-C14:1), EC 1.1.1.100
   H+ + NADPH + 3-oxo-cis-myristol-7-eoyl-[acyl-carrier protein] ⇌ NADP + (R)-3-hydroxy-cis-myristol-7-eoyl-[acyl-carrier protein]  (cytosol)
   Genes: NZ_DS499546_1_43

74. 3-hydroxyacyl-[acyl-carrier-protein] dehydratase (n-C14:1), EC 4.2.1.59
   (R)-3-hydroxy-cis-myristol-7-eoyl-[acyl-carrier protein] → H2O + trans-3-cis-7-myristoleoyl-[acyl-carrier protein]  (cytosol)

75. enoyl-[acyl-carrier-protein] reductase (NADH) (n-C14:1), EC 1.3.1.9
   H+ + NADH + trans-3-cis-7-myristoleoyl-[acyl-carrier protein] ⇌ NAD + Tetradecenoyl-ACP  (cytosol)
   Genes: NZ_DS499546_1_42

76. enoyl-[acyl-carrier-protein] reductase (NADPH) (n-C14:1), EC 1.3.1.10, 1.3.1.104, 1.3.1.39
   H+ + NADPH + trans-3-cis-7-myristoleoyl-[acyl-carrier protein] ⇌ NADP + Tetradecenoyl-ACP  (cytosol)
   Genes: NZ_DS499546_1_42

77. 3-oxoacyl-[acyl-carrier-protein] reductase (n-C16:1), EC 1.1.1.100
   H+ + NADPH + 3-oxo-cis-palm-9-eoyl-[acyl-carrier protein] ⇌ NADP + (R)-3-hydroxy-cis-palm-9-eoyl-[acyl-carrier protein]  (cytosol)
   Genes: NZ_DS499546_1_43

78. 3-hydroxyacyl-[acyl-carrier-protein] dehydratase (n-C16:1), EC 4.2.1.59
   (R)-3-hydroxy-cis-palm-9-eoyl-[acyl-carrier protein] → H2O + trans-3-cis-9-palmitoleoyl-[acyl-carrier protein]  (cytosol)

79. enoyl-[acyl-carrier-protein] reductase (NADH) (n-C16:1), EC 1.3.1.9
   H+ + NADH + trans-3-cis-9-palmitoleoyl-[acyl-carrier protein] ⇌ NAD + Hexadecenoyl-ACP  (cytosol)
   Genes: NZ_DS499546_1_42

80. enoyl-[acyl-carrier-protein] reductase (NADPH) (n-C16:1), EC 1.3.1.10, 1.3.1.104, 1.3.1.39
   H+ + NADPH + trans-3-cis-9-palmitoleoyl-[acyl-carrier protein] ⇌ NADP + Hexadecenoyl-ACP  (cytosol)
   Genes: NZ_DS499546_1_42

81. 3-oxoacyl-[acyl-carrier-protein] reductase (n-C18:0), EC 1.1.1.100
   H+ + NADPH + 3-Oxooctadecanoyl-[acyl-carrier protein] ⇌ NADP + R-3-Hydroxyoctadecanoyl-acyl-carrierprotein-  (cytosol)
   Genes: NZ_DS499546_1_43

82. 3-hydroxyacyl-[acyl-carrier-protein] dehydratase (n-C18:0), EC 4.2.1.59
   R-3-Hydroxyoctadecanoyl-acyl-carrierprotein- → H2O + trans-octadec-2-enoyl-[acyl-carrier protein]  (cytosol)

83. 3-oxoacyl-[acyl-carrier-protein] reductase (n-C18:1), EC 1.1.1.100
   H+ + NADPH + 3-oxo-cis-vacc-11-enoyl-[acyl-carrier protein] ⇌ NADP + (R)-3-hydroxy-cis-vacc-11-enoyl-[acyl-carrier protein]  (cytosol)
   Genes: NZ_DS499546_1_43

84. 3-hydroxyacyl-[acyl-carrier-protein] dehydratase (n-C18:1), EC 4.2.1.59
   (R)-3-hydroxy-cis-vacc-11-enoyl-[acyl-carrier protein] → H2O + trans-3-cis-11-vacceoyl-[acyl-carrier protein]  (cytosol)

85. enoyl-[acyl-carrier-protein] reductase (NADH) (n-C18:1), EC 1.3.1.9
   H+ + NADH + trans-3-cis-11-vacceoyl-[acyl-carrier protein] ⇌ NAD + Octadecenoyl-ACP  (cytosol)
   Genes: NZ_DS499546_1_42

86. enoyl-[acyl-carrier-protein] reductase (NADPH) (n-C18:1), EC 1.3.1.10, 1.3.1.104, 1.3.1.39
   H+ + NADPH + trans-3-cis-11-vacceoyl-[acyl-carrier protein] ⇌ NADP + Octadecenoyl-ACP  (cytosol)
   Genes: NZ_DS499546_1_42

87. fatty-acyl-ACP hydrolase, EC 3.1.2.14
   H2O + Octadecanoyl-ACP → H+ + ACP + ocdca  (cytosol)

Subsystem: odd iso-branched-chain fatty acid biosynthesis